AGORA2 Bacillus thuringiensis serovar thuringiensis str T01001: Pentose phosphate pathway
Organism: Bacillus thuringiensis serovar thuringiensis str T01001
21 reactions and 25 genes.

- ATP + 2-deoxy-D-ribose → 2-deoxy-D-ribose 5-phosphate(2-) + ADP + H+ in the cytosol. Deoxyribokinase (EC 2.7.1.15), encoded by g.2101.peg.1154. Rhea 30874; KEGG R02750; MetaNetX MNXR97781.
- 2-deoxy-D-ribose 5-phosphate(2-) ⇌ Acetaldehyde + Glyceraldehyde 3-phosphate in the cytosol. 2-Deoxy-D-ribose-5-phosphate acetaldehyde-lyase (EC 4.1.2.4), encoded by g.2101.peg.2607. MetaNetX MNXR50871.
- Glyceraldehyde 3-phosphate + Sedoheptulose 7-phosphate ⇌ D-Erythrose 4-phosphate + D-Fructose 6-phosphate in the cytosol. Transaldolase (EC 2.2.1.2), encoded by 527025.3.2129_41.peg or 527025.3.5018_41.peg. KEGG R01827; MetaNetX MNXR104715.
- Sedoheptulose 1,7-bisphosphate ⇌ Dihydroxyacetone phosphate + D-Erythrose 4-phosphate in the cytosol. Sedoheptulose 1,7-bisphosphate D-glyceraldehyde-3-phosphate-lyase (EC 4.1.2.13), encoded by g.2101.peg.4022. MetaNetX MNXR2186.
- D-Erythrose 4-phosphate + D-xylulose 5-phosphate(2-) ⇌ D-Fructose 6-phosphate + Glyceraldehyde 3-phosphate in the cytosol. Transketolase (EC 2.2.1.1), encoded by 527025.3.5016_42.peg or 527025.3.5321_42.peg. KEGG R01830; MetaNetX MNXR104869.
- alpha-D-Ribose 5-phosphate + D-xylulose 5-phosphate(2-) ⇌ Glyceraldehyde 3-phosphate + Sedoheptulose 7-phosphate in the cytosol. Transketolase (EC 2.2.1.1), encoded by 527025.3.5016_42.peg or 527025.3.5321_42.peg. MetaNetX MNXR104868.
- ATP + Sedoheptulose 7-phosphate → ADP + H+ + Sedoheptulose 1,7-bisphosphate in the cytosol. ATPSedoheptulose 7-phosphate 1-phosphotransferase (EC 2.7.1.11), encoded by g.2101.peg.5275 or g.2101.peg.6131. MetaNetX MNXR4174.
- 2-Deoxy-D-ribose 1-phosphate ⇌ 2-deoxy-D-ribose 5-phosphate(2-) in the cytosol. 2-Deoxy-D-Ribose 1-Phosphate 1, 5-Phosphomutase Ec:5.4.2.7, encoded by g.2101.peg.5044 or g.2101.peg.3487. MetaNetX MNXR4396.
- beta-D-glucose 6-phosphate + NADP+ ⇌ 6-phospho-D-glucono-1,5-lactone + H+ + NADPH in the cytosol. beta-D-Glucose-6-phosphateNADP+ 1-oxoreductase (EC 1.1.1.49), encoded by 527025.3.5015_46.peg. MetaNetX MNXR2456.
- D-Glucose 6-phosphate + NADP+ → 6-phospho-D-glucono-1,5-lactone + H+ + NADPH in the cytosol. glucose 6-phosphate dehydrogenase, encoded by 527025.3.5015_46.peg.
- beta D-glucose + NAD+ ⇌ Gluconolactone + H+ + NADH in the cytosol. beta-D-Glucose:NAD+ 1-oxoreductase (EC 1.1.1.47), encoded by 527025.3.31_16.peg or 527025.3.5702_16.peg. MetaNetX MNXR14840.
- Gluconolactone + H2O ⇌ D-gluconate + H+ in the cytosol. D-Glucono-1,5-lactone lactonohydrolase (EC 3.1.1.17), encoded by 527025.3.peg.1716 or 527025.3.peg.4183. MetaNetX MNXR5689.
- ATP + D-gluconate → 6-Phospho-D-gluconate + ADP + H+ in the cytosol. gluconokinase (EC 2.7.1.12), encoded by (g.2101.peg.4071 or g.2101.peg.3774) or (g.2101.peg.3774 or g.2101.peg.4071). Rhea 19436; KEGG R01737; MetaNetX MNXR100390.
- 6-Phospho-D-gluconate + NADP+ → CO2 + NADPH + D-ribulose 5-phosphate(2-) in the cytosol. Phosphogluconate Dehydrogenase (EC 1.1.1.351, 1.1.1.44), encoded by 527025.3.3872_18.peg or 527025.3.5017_18.peg. Rhea 10119; KEGG R01528; MetaNetX MNXR100389.
- D-ribulose 5-phosphate(2-) ⇌ D-xylulose 5-phosphate(2-) in the cytosol. Ribulose 5-Phosphate 3-Epimerase (EC 5.1.3.1), encoded by g.2101.peg.4366 or g.2101.peg.2506. KEGG R01529; MetaNetX MNXR104083.
- alpha-D-Ribose 5-phosphate ⇌ D-ribulose 5-phosphate(2-) in the cytosol. Ribose-5-Phosphate Isomerase (EC 5.3.1.6), encoded by 527025.3.4314_39.peg. MetaNetX MNXR104084.
- beta D-glucose + NADP+ ⇌ Gluconolactone + H+ + NADPH in the cytosol. beta-D-Glucose:NADP+ 1-oxoreductase (EC 1.1.1.47), encoded by 527025.3.31_16.peg or 527025.3.5702_16.peg. MetaNetX MNXR6068.
- alpha-D-Ribose 1-phosphate ⇌ alpha-D-Ribose 5-phosphate in the cytosol. Phosphopentomutase (EC 5.4.2.-, 5.4.2.2, 5.4.2.7), encoded by g.2101.peg.5044 or g.2101.peg.3487. MetaNetX MNXR103115.
- ATP + alpha-D-Ribose 5-phosphate ⇌ AMP + H+ + 5-Phospho-alpha-D-ribose 1-diphosphate in the cytosol. Phosphoribosylpyrophosphate Synthetase (EC 2.7.6.1), encoded by g.2101.peg.780. MetaNetX MNXR103215.
- ATP + D-ribose → ADP + H+ + alpha-D-Ribose 5-phosphate in the cytosol. Ribokinase (EC 2.7.1.15), encoded by g.2101.peg.1154. MetaNetX MNXR103431.
- ATP + D-ribulose → ADP + H+ + D-ribulose 5-phosphate(2-) in the cytosol. D-Ribulokinase (EC 2.7.1.47), encoded by g.2101.peg.6418.

Genes: g.2101.peg.1154, g.2101.peg.2607, g.2101.peg.4022, 527025.3.peg.1716, 527025.3.peg.4183, 527025.3.5015_46.peg, 527025.3.3872_18.peg, 527025.3.5017_18.peg, g.2101.peg.4071, g.2101.peg.3774, 527025.3.31_16.peg, 527025.3.5702_16.peg, g.2101.peg.5275, g.2101.peg.6131, g.2101.peg.5044, g.2101.peg.3487, g.2101.peg.780, g.2101.peg.6418, g.2101.peg.4366, g.2101.peg.2506, 527025.3.4314_39.peg, 527025.3.2129_41.peg, 527025.3.5018_41.peg, 527025.3.5016_42.peg, 527025.3.5321_42.peg